One subsystem of 901.0 (lanl/friendlyNets), a genome-scale metabolic model of Desulfovibrio piger: 11 reactions and 7 genes.
The model file names no subsystems; reactions are grouped by the subsystem or pathway that their identifiers have in BiGG, VMH, KEGG or MetaCyc, so a group may be only a fragment of its pathway.

- 6-hydroxymethyl dihydropterin + ATP -> AMP + H+ + 2-Amino-4-hydroxy-6-hydroxymethyl-7-8-dihydropteridinediphosphate in the cytosol. ATP:2-amino-4-hydroxy-6-hydroxymethyl-7,8-dihydropteridine 6'-pyrophosphotransferase (EC 2.7.6.3), encoded by SFV72747.1.
- ABEE + 2-Amino-4-hydroxy-6-hydroxymethyl-7-8-dihydropteridinediphosphate -> PPi + H+ + Dihydropteroate in the cytosol. 2-amino-4-hydroxy-6-hydroxymethyl-7,8-dihydropteridine-diphosphate:4-aminobenzoate 2-amino-4-hydroxydihydropteridine-6-methenyltransferase (EC 2.5.1.15), encoded by SFV72747.1 or SFV74437.1.
- ABEE + 6-hydroxymethyl dihydropterin <-> H2O + Dihydropteroate in the cytosol. 2-amino-4-hydroxy-6-hydroxymethyl-7,8-dihydropteridine:4-aminobenzoate 2-amino-4-hydroxydihydropteridine-6-methenyltransferase (EC 2.5.1.15), encoded by SFV72747.1 or SFV74437.1.
- ATP + L-Glutamate + Dihydropteroate -> Dihydrofolate + ADP + Phosphate + H+ in the cytosol. 7,8-dihydropteroate:L-glutamate ligase (ADP-forming) (EC 6.3.2.12, 6.3.2.17), encoded by SFV71914.1 and SFV71914.1.
- H2O + GTP -> Formamidopyrimidine nucleoside triphosphate in the cytosol. GTP 8,9-hydrolase (EC 3.5.4.16), encoded by SFV73046.1.
- Formamidopyrimidine nucleoside triphosphate + H2O <-> 2,5-Diaminopyrimidine nucleoside triphosphate + Formate + H+ in the cytosol. formamidopyrimidine nucleoside triphosphate amidohydrolase (EC 3.5.4.16), encoded by SFV73046.1.
- 2,5-Diaminopyrimidine nucleoside triphosphate <-> 2,5-Diamino-6-(5'-triphosphoryl-3',4'-trihydroxy-2'-oxopentyl)- amino-4-oxopyrimidine in the cytosol. 2,5-Diaminopyrimidine nucleoside triphosphate mutase (EC 3.5.4.16), encoded by SFV73046.1.
- 2,5-Diamino-6-(5'-triphosphoryl-3',4'-trihydroxy-2'-oxopentyl)- amino-4-oxopyrimidine -> 7,8-Dihydroneopterin 3'-triphosphate + H2O in the cytosol. 2-Amino-4-hydroxy-6-(erythro-1,2,3-trihydroxypropyl) dihydropteridine triphosphate hydrolase (EC 3.5.4.16), encoded by SFV73046.1 or SFV72179.1.
- 3 H2O + 7,8-Dihydroneopterin 3'-triphosphate -> Dihydroneopterin + 3 Phosphate + 3 H+ in the cytosol. 2-Amino-4-hydroxy-6-(erythro-1,2,3-trihydroxypropyl) dihydropteridine triphosphate phosphohydrolase (alkaline optimum) (EC 3.1.3.1), encoded by SFV72826.1.
- ATP + L-Glutamate + Tetrahydrofolate -> THF-L-glutamate + ADP + Phosphate + H+ in the cytosol. Tetrahydrofolate:L-glutamate gamma-ligase (ADP-forming) (EC 6.3.2.17), encoded by SFV71914.1.
- Base Q + 2 NADP <-> 7-Cyano-7-deazaguanine + 2 NADPH + 3 H+ in the cytosol. 7-aminomethyl-7-carbaguanine:NADP+ oxidoreductase (EC 1.7.1.13), encoded by SFV74352.1.

Genes: SFV72747.1, SFV74437.1, SFV73046.1, SFV72179.1, SFV72826.1, SFV71914.1, SFV74352.1

Subsystem: Folate biosynthesis